AGORA2 Escherichia coli KTE88: Taurine and hypotaurine metabolism
Organism: Escherichia coli KTE88
3 reactions and 7 genes.

- L-cysteate(1-) + H+ → CO2 + Taurine in the cytosol. 3-Sulfoalanine Carboxy-Lyase (EC 4.1.1.15, 4.1.1.29), encoded by WP_000978629.1 or WP_001295380.1.
- L-arginine + Taurine ⇌ Ornithine + Taurocyamine in the cytosol. L-arginine:taurine amidinotransferase, encoded by WGS_RS19740 or WGS_RS01500 or WGS_RS04205 or WGS_RS11940.
- H2O + Hypotaurine + NAD+ ⇌ H+ + NADH + Taurine in the cytosol. Hypotaurine:NAD+ Oxidoreductase, encoded by WP_000160795.1.